Pantothenate and CoA biosynthesis - Pectobacterium atrosepticum 21A
KEGG pathway pato00770
Organism: Pectobacterium atrosepticum 21A (Prokaryotes > Bacteria > Enterobacteria > Pectobacterium)
The steps and any description are KEGG's general ones. This genome's genes are matched to them by orthology.
Class: Metabolism > Metabolism of cofactors and vitamins

Pantothenate biosynthesis, valine/L-aspartate => pantothenate (module M00119, complete in this genome):
(1) L-Valine <=> 3-Methyl-2-oxobutanoic acid. L-Valine + 2-Oxoglutarate <=> 3-Methyl-2-oxobutanoic acid + L-Glutamate (R01214, EC 2.6.1.42). Catalysed by branched-chain amino acid aminotransferase: ilvE (GZ59_42910), GZ59_29800.
(2) 3-Methyl-2-oxobutanoic acid => 2-Dehydropantoate. 5,10-Methylenetetrahydrofolate + 3-Methyl-2-oxobutanoic acid + H2O <=> Tetrahydrofolate + 2-Dehydropantoate (R01226, EC 2.1.2.11). Catalysed by 3-methyl-2-oxobutanoate hydroxymethyltransferase: GZ59_33450.
(3) 2-Dehydropantoate <=> (R)-Pantoate. (R)-Pantoate + NADP+ <=> 2-Dehydropantoate + NADPH + H+ (R02472, EC 1.1.1.169). Catalysed by 2-dehydropantoate 2-reductase: panE (GZ59_11640), GZ59_16140.
(4) New starting compound: L-Aspartate => beta-Alanine. L-Aspartate <=> beta-Alanine + CO2 (R00489, EC 4.1.1.11). Catalysed by aspartate 1-decarboxylase: panD (GZ59_33470).
(5) (R)-Pantoate + beta-Alanine => Pantothenate. ATP + (R)-Pantoate + beta-Alanine <=> AMP + Diphosphate + Pantothenate (R02473, EC 6.3.2.1). Catalysed by pantoate--beta-alanine ligase: panC (GZ59_33460).

Coenzyme A biosynthesis, pantothenate => CoA (module M00120, complete in this genome):
(1) Pantothenate => D-4'-Phosphopantothenate. ATP + Pantothenate <=> ADP + D-4'-Phosphopantothenate (R03018, EC 2.7.1.33). Catalysed by type I pantothenate kinase: coaA (GZ59_02330).
(2) D-4'-Phosphopantothenate => (R)-4'-Phosphopantothenoyl-L-cysteine. CTP + D-4'-Phosphopantothenate + L-Cysteine <=> CMP + Diphosphate + (R)-4'-Phosphopantothenoyl-L-cysteine (R04231, EC 6.3.2.5). Catalysed by phosphopantothenoylcysteine decarboxylase / phosphopantothenate---cysteine ligase: dfp (GZ59_01560).
(3) (R)-4'-Phosphopantothenoyl-L-cysteine => Pantetheine 4'-phosphate. (R)-4'-Phosphopantothenoyl-L-cysteine <=> Pantetheine 4'-phosphate + CO2 (R03269, EC 4.1.1.36). Catalysed by phosphopantothenoylcysteine decarboxylase / phosphopantothenate---cysteine ligase: dfp.
(4) Pantetheine 4'-phosphate <=> Dephospho-CoA. ATP + Pantetheine 4'-phosphate <=> Diphosphate + Dephospho-CoA (R03035, EC 2.7.7.3). Catalysed by pantetheine-phosphate adenylyltransferase: GZ59_01620.
(5) Dephospho-CoA => CoA. ATP + Dephospho-CoA <=> ADP + CoA (R00130, EC 2.7.1.24). Catalysed by dephospho-CoA kinase: coaE (GZ59_37980).

Further reactions:
- Pantetheine 4'-phosphate <=> Dephospho-CoA. Dephospho-CoA + H2O <=> Pantetheine 4'-phosphate + AMP (R03036, EC 3.6.1.9). Catalysed by nucleoside triphosphate diphosphatase: GZ59_35910.
- CoA + Apo-[acyl-carrier protein] => Acyl-carrier protein + Adenosine 3',5'-bisphosphate. CoA + Apo-[acyl-carrier protein] <=> Adenosine 3',5'-bisphosphate + Acyl-carrier protein (R01625, EC 2.7.8.7). Catalysed by holo-[acyl-carrier protein] synthase: acpS (GZ59_32900).
- Acyl-carrier protein => Pantetheine 4'-phosphate + Apo-[acyl-carrier protein]. Acyl-carrier protein + H2O <=> Pantetheine 4'-phosphate + Apo-[acyl-carrier protein] (R01623, EC 3.1.4.14). Catalysed by acyl carrier protein phosphodiesterase: GZ59_11460.
- Pyruvate => (S)-2-Acetolactate. (S)-2-Acetolactate + CO2 <=> 2 Pyruvate (R00226, EC 2.2.1.6). Catalysed by acetolactate synthase I/II/III large subunit: ilvI (GZ59_38240), ilvB (GZ59_38470), budB (GZ59_06480), ilvG (GZ59_42930), GZ59_14650; acetolactate synthase I/III small subunit: ilvH (GZ59_38230), GZ59_38480; acetolactate synthase II small subunit: ilvM (GZ59_42920).
- (S)-2-Acetolactate => (R)-2,3-Dihydroxy-3-methylbutanoate. (R)-2,3-Dihydroxy-3-methylbutanoate + NADP+ <=> (S)-2-Acetolactate + NADPH + H+ (R04439, EC 1.1.1.86). Catalysed by ketol-acid reductoisomerase: ilvC (GZ59_42850).
- (R)-2,3-Dihydroxy-3-methylbutanoate => 3-Methyl-2-oxobutanoic acid. (R)-2,3-Dihydroxy-3-methylbutanoate <=> 3-Methyl-2-oxobutanoic acid + H2O (R04441, EC 4.2.1.9). Catalysed by dihydroxy-acid dehydratase: ilvD (GZ59_42900).
- Pantetheine => Pantetheine 4'-phosphate. ATP + Pantetheine <=> ADP + Pantetheine 4'-phosphate (R02971, EC 2.7.1.33). Catalysed by type I pantothenate kinase: coaA.
- N-((R)-Pantothenoyl)-L-cysteine => (R)-4'-Phosphopantothenoyl-L-cysteine. ATP + N-((R)-Pantothenoyl)-L-cysteine <=> ADP + (R)-4'-Phosphopantothenoyl-L-cysteine (R04391, EC 2.7.1.33). Catalysed by type I pantothenate kinase: coaA.

Modules complete in this genome:
- Valine/isoleucine biosynthesis, pyruvate => valine / 2-oxobutanoate => isoleucine (M00019)
- Pantothenate biosynthesis, valine/L-aspartate => pantothenate (M00119)
- Coenzyme A biosynthesis, pantothenate => CoA (M00120)
